Lysine biosynthesis in an organism or community that the file does not name
Subsystem of Automatically generated model for Zebrafish-Brain-dko - Zebrafish-Brain-dko (SimonLammmm/ad-pd-retinoid), a genome-scale metabolic model of an organism or community that the file does not name. It holds 4 reactions.
The model file names no subsystems; reactions are grouped by the subsystem or pathway that their identifiers have in BiGG, VMH, KEGG or MetaCyc, so a group may be only a fragment of its pathway.

1. L-2-aminoadipate:2-oxoglutarate aminotransferase [mitochondria] (AATAm), EC 2.6.1.39
   2-Oxoglutarate + L 2 Aminoadipate C6H10NO4 <-> L-Glutamate + 2-Oxoadipate C6H6O5  (mitochondrial matrix)
   KEGG R01939

2. L-2-aminoadipate-6-semialdehyde:NAD(P)+ 6-oxidoreductase; [mitochondria] (L2AADIPADOR2m), EC 1.2.1.31
   ATP + L 2 Aminoadipate C6H10NO4 -> Diphosphate + L-2-Aminoadipate adenylate  (mitochondrial matrix)
   KEGG R03098

3. L-2-Aminoadipate-6-semialdehyde:NAD(P)+ 6-oxidoreductase [mitochondria] (AADPSAEDH2m), EC 1.2.1.31
   L-2-Aminoadipate adenylate + Holo-lys2 -> AMP + alpha-Aminoadipoyl-S-acyl enzyme  (mitochondrial matrix)
   KEGG R04863

4. L-2-Aminoadipate-6-semialdehyde:NAD(P)+ 6-oxidoreductase [mitochondria] (AADPSAEDH), EC 1.2.1.31
   NADPH + H+ + alpha-Aminoadipoyl-S-acyl enzyme <-> NADP+ + L 2 Aminoadipate 6 semialdehyde C6H11NO3 + Holo-lys2  (mitochondrial matrix)
   KEGG R04390